SRR9275525.asm1 (Gibbons-Lab/2021_microbiome_course_data), a genome-scale metabolic model of an organism or community that the file does not name: subsystems with one or two reactions
The model file names no subsystems; reactions are grouped by the subsystem or pathway that their identifiers have in BiGG, VMH, KEGG or MetaCyc, so a group may be only a fragment of its pathway.

Pantothenate and CoA biosynthesis
1. 2-dehydropantoate formaldehyde-lyase (3-methyl-2-oxobutanoate-forming) (2DHPFALDL), EC 2.1.2.11, 4.1.2.12
   2-Dehydropantoate <=> 3-Methyl-2-oxobutanoate + Formaldehyde  (cytosol)

Benzoate degradation
1. 3-oxoadipyl-CoA thiolase (3OXCOAT), EC 2.3.1.16, 2.3.1.174
   CoA + 3-Oxoadipyl-CoA => Acetyl-CoA + Succinyl-CoA  (cytosol)
2. 4 carboxymuconolactone decarboxylase (CMLDC), EC 4.1.1.44
   4-Carboxymuconolactone + H+ => 5-Oxo-4,5-dihydrofuran-2-acetate + CO2  (cytosol)
   Genes: k141_32_32

Carbohydrate Metabolism
1. Acetate CoA ligase AMP-forming (ACOAM)
   Acetate + ATP => Acetyl adenylate + Diphosphate  (cytosol)
2. Acetyl adenylate CoA ligase AMP-forming (AACLAM)
   Acetyl adenylate + CoA <=> Acetyl-CoA + AMP  (cytosol)

Aminosugars metabolism
1. Phosphoacetylglucosamine mutase (ACGAMPM), EC 5.4.2.3
   N-Acetyl-D-glucosamine 6-phosphate <=> N-Acetyl-D-glucosamine 1-phosphate  (cytosol)
   Genes: k141_9_24

Riboflavin metabolism
1. Acid phosphatase (FMN) (ACP1_FMN), EC 3.1.3.102, 3.1.3.2
   FMN C17H19N4O9P + H2O => Phosphate + Riboflavin C17H20N4O6  (cytosol)
   Genes: k141_33_260 or k141_7_1
2. Diaminohydroxyphosphoribosylaminopyrimidine deaminase (DHPPDA)
   2 5 Diamino 6 hydroxy 4 5 phosphoribosylamino pyrimidine + H2O + H+ => 5-Amino-6-(5'-phosphoribosylamino)uracil + Ammonium  (cytosol)
   Genes: k141_17_275

Selenoamino acid metabolism
1. O3-Acetyl-L-serine acetate-lyase (adding hydrogen sulfide), cytosol (ACSERL), EC 2.5.1.47
   O-Acetyl-L-serine + Selenide => Acetate + Selenocysteine  (cytosol)
   Genes: k141_17_186
2. Selenocysteine lyase (nadph) (SELCYSLY3)
   NADPH + Selenocysteine => L-Alanine + NADP+ + Selenide  (cytosol)
   Genes: k141_15_103

Nucleotides
1. Adenylate kinase (d form) (ADKd)
   DAMP + DATP <=> 2 DADP  (cytosol)
   Genes: k141_7_49
2. ADPglucose diphosphatase (ADPGLC), EC 3.6.1.13, 3.6.1.21, 3.6.1.9
   ADPglucose + H2O => AMP + D-Glucose 1-phosphate + 2 H+  (cytosol)
   Genes: k141_15_196

Amino acid metabolism: Cysteine and Methionine metabolism
1. O-aceytlhomoserine thiol lyase (AHSERL2_1)
   O Acetyl L homoserine + Hydrogen sulfide => Acetate + L-Homocysteine + H+  (cytosol)
   Genes: k141_17_272 or k141_17_68

IMP Biosynthesis
1. Phosphoribosylaminoimidazole carboxylase (AIRCr), EC 4.1.1.21
   5-amino-1-(5-phospho-D-ribosyl)imidazole + CO2 <=> 5-amino-1-(5-phospho-D-ribosyl)imidazole-4-carboxylate + H+  (cytosol)
   Genes: k141_17_158 or k141_17_159 or (k141_17_158 and k141_17_159)

Stickland Reaction
1. Branched-chain-amino-acid transaminase (ILETA2)
   (S)-3-Methyl-2-oxopentanoate + L-Glutamate <=> 2-Oxoglutarate + L-Isoleucine  (cytosol)
   Genes: k141_15_70 or k141_29_12
2. D-alanine transaminase (ALATA_D), EC 2.6.1.21
   2-Oxoglutarate + D-Alanine <=> D-Glutamate + Pyruvate  (cytosol)
   Genes: k141_18_92

Glycerolipid metabolism
1. Alcohol dehydrogenase  glycerol  NADP (ALCD19y), EC 1.1.1.2, 1.1.1.21, 1.1.1.372, 1.1.1.72
   D-Glyceraldehyde + H+ + NADPH <=> Glycerol + NADP+  (cytosol)
   Genes: k141_17_290 or k141_18_17 or k141_32_13 or k141_33_32 or k141_7_72
2. Dihydroxyacetone kinase (DHAK), EC 2.7.1.29
   ATP + Dihydroxyacetone => ADP + Dihydroxyacetone phosphate + H+  (cytosol)
   Genes: k141_25_33

Other Amino Acid Metabolism
1. Amidase (AMID4), EC 3.5.1.4
   Acetamide + H2O => Acetate + Ammonium  (cytosol)
   Genes: k141_18_70
2. Choline dehydrogenase (CHOLD), EC 1.1.1.1
   Choline + NAD+ => Betaine aldehyde + H+ + NADH  (cytosol)
   Genes: k141_17_290 or k141_7_72

Phenylalanine, tyrosine and tryptophan biosynthesis
1. Anthranilate synthase 2 (ANS2), EC 4.1.3.27
   Chorismate + Ammonium => Anthranilate + H2O + H+ + Pyruvate  (cytosol)
   Genes: k141_15_23 or k141_29_49 or (k141_15_23 and k141_29_49)

Cofactor and Prosthetic Group Biosynthesis, Pantothenate and CoA Biosynthesis
1. ATP:pantetheine-4'-phosphate adenylyltransferase (APPAT), EC 2.7.7.3
   ATP + H+ + Pantetheine 4'-phosphate => Dephospho-CoA + Diphosphate  (cytosol)
   Genes: k141_14_143

Alanine, aspartate and glutamate metabolism
1. Aspartate 4-decarboxylase (ASP4DC), EC 4.1.1.12
   L-Aspartate + H+ => L-Alanine + CO2  (cytosol)
   Genes: k141_30_12

Cell Envelope Biosynthesis, Cellulose Metabolism
1. Beta glucosidase  periplasmic (BGLApp)
   Cellobiose + H2O => 2 D-Glucose  (periplasm)
   Genes: k141_30_36

Cellulose Metabolism
1. Cellobiose phosphorylase (CEPA), EC 2.4.1.20
   Cellobiose + Phosphate <=> D-Glucose 1-phosphate + D-Glucose  (cytosol)
   Genes: k141_17_250

Carbon metabolism
1. MNXR26399 (COCO2)
   Carbon monoxide + 2 Oxidized ferredoxin + H2O <=> CO2 + 2 Reduced ferredoxin + 2 H+  (cytosol)

Heavy Metal Tolerance
1. Copper  Cu2  transport out via proton antiport  periplasm (CU2t4pp)
   Copper [cytosol] + H+ [periplasm] + Potassium [periplasm] => Copper [periplasm] + H+ [cytosol] + Potassium [cytosol]
   Genes: k141_33_81

One carbon pool by folate
1. Dihydrofolate reductase (NAD+) (DHFR2i), EC 1.5.1.3
   7,8-Dihydrofolate + H+ + NADH => NAD+ + 5,6,7,8-Tetrahydrofolate  (cytosol)
   Genes: k141_7_3
2. Glycine cleavage complex (GCCb), EC 2.1.2.10
   S Aminomethyldihydrolipoylprotein CH6NS2X + 5,6,7,8-Tetrahydrofolate => Dihydrolipolprotein H2S2X + 5,10-Methylenetetrahydrofolate + Ammonium  (cytosol)
   Genes: k141_8_16

Alternate Carbon, Ascorbate and Aldarate Metabolism
1. 2 5 diketo D gluconate reductase (DKGLCNR3)
   2,5-diketo-D-gluconate + H+ + NADPH => 2-Dehydro-D-gluconate + NADP+  (cytosol)
   Genes: k141_33_32
2. Glucoronate dehydrogenase (GLCURDH)
   D-Glucuronate + H2O + NAD+ <=> D-Glucarate + 2 H+ + NADH  (cytosol)

Alternate Carbon and Nitrogen source, D Amino acids Metabolism
1. Methionine racemase (DLMETR)
   L-Methionine <=> D-Methionine  (cytosol)

NAD Metabolism
1. Deamino-NAD+ nucleotidohydrolase (DNADDP), EC 3.6.1.22, 3.6.1.9
   Deamino-NAD+ + H2O => AMP + 2 H+ + Nicotinate D-ribonucleotide  (cytosol)
   Genes: k141_8_14
2. Nicotinate-mononucleotide adenylyltransferase (NADS2), EC 6.3.5.1
   ATP + Deamino-NAD+ + L-Glutamine + H2O => AMP + L-Glutamate + H+ + NAD+ + Diphosphate  (cytosol)
   Genes: k141_33_262

Pyrimidine catabolism
1. Dihydrouracil dehydrogenase (NADP) (DURAD), EC 1.3.1.2
   5,6-dihydrouracil + NADP+ <=> H+ + NADPH + Uracil  (cytosol)
   Genes: k141_15_49 or (k141_15_49 and k141_29_30)

Methionine Salvage
1. Enolase-phosphatase E1 (ENOPH), EC 3.1.3.77
   2,3-diketo-5-methylthio-1-phosphopentane + H2O => 1,2-Dihydroxy-5-(methylthio)pent-1-en-3-one + Phosphate  (cytosol)

Fatty Acid Degradation
1. Fatty acid  CoA ligase  tetradecanoate (FACOAL140)
   ATP + CoA + Tetradecanoate (n-C14:0) => AMP + Diphosphate + Tetradecanoyl-CoA (n-C14:0CoA)  (cytosol)
   Genes: k141_15_33 or k141_15_38 or k141_15_92 or k141_18_28
2. R hydroxy acyl CoA thioesterase  C40 (HBRCH)
   (R)-3-Hydroxybutyryl-CoA + H2O => (R)-3-Hydroxybutanoate + CoA + H+  (cytosol)
   Genes: k141_17_279

Methane metabolism
1. Formate dehydrogenase (FDH), EC 1.2.1.2
   Formate + NAD+ => CO2 + NADH  (cytosol)
   Genes: k141_7_84

Cholesterol metabolism
1. Farnesyltranstransferase (FRTT), EC 2.5.1.29
   Farnesyl diphosphate + Isopentenyl diphosphate => Geranylgeranyl diphosphate + Diphosphate  (cytosol)
   Genes: k141_33_181 or k141_33_20

Energy Production and Conversion
1. Glyceraldehyde-3-phosphate dehydrogenase (GAPD_1)
   Glyceraldehyde 3-phosphate + NAD+ + Phosphate => 3-Phospho-D-glyceroyl phosphate + NADH + H+  (cytosol)
   Genes: k141_33_117

Lysine degradation
1. GCDH
   Glutaryl-CoA mitochondria <=> Crotonoyl-CoA + CO2 + H+  (cytosol)
2. OGDE1
   2 Oxoadipate + Lipoamide + H+ => S-Glutaryldihydrolipoamide + CO2  (cytosol)

Glucan Metabolism
1. Glucan hydrolysis by beta-1,4- and beta-1,3 glucosidase (GLS)
   Beta-1,3/1,4-glucan (Barley, n=4, Glc beta1->3,4 Glc) + 3 H2O => 4 D-Glucose  (cytosol)
   Genes: k141_30_36 or k141_30_42
2. Glucan hydrolysis by beta-1,4- and beta-1,3 glucosidase (GLS2)
   Beta-1,3/1,4-glucan (Barley, n=6, Glc beta1->3,4 Glc) + 5 H2O => 6 D-Glucose  (cytosol)
   Genes: k141_30_36 or k141_30_42

Putative Transporters
1. 4-aminobutyrate/glutamate antiport (GLUABUTt7)
   4-Aminobutanoate [cytosol] + L-Glutamate [extracellular space] <=> 4-Aminobutanoate [extracellular space] + L-Glutamate [cytosol]
   Genes: k141_9_26

Sulfite metabolism
1. 3-Mercaptopyruvate:Cyanide Sulfurtransferase (HMR_6515)
   Mercaptopyruvate + Sulfite => Pyruvate + Thiosulfate  (cytosol)

Citrate cycle (TCA cycle)
1. Isocitrate dehydrogenase (NAD) (ICDHx), EC 1.1.1.286, 1.1.1.41
   Isocitrate + NAD+ <=> 2-Oxoglutarate + CO2 + NADH  (cytosol)
   Genes: k141_8_21

Lipids
1. B-ketoacyl synthetase (n-C14:0) (KAS2), EC 2.3.1.41
   Acetyl-CoA + 17 H+ + 6 Malonyl CoA + 12 NADPH => 6 CO2 + 7 CoA + 5 H2O + 12 NADP+ + Tetradecanoate (n-C14:0)  (cytosol)
   Genes: k141_28_49

Fatty acid elongation
1. B-ketoacyl synthetase (palmitate, n-C16:0) (KAS8), EC 2.3.1.41, 2.3.1.85
   Acetyl-CoA + 20 H+ + 7 Malonyl CoA + 14 NADPH => 7 CO2 + 8 CoA + 6 H2O + Hexadecanoate (n-C16:0) + 14 NADP+  (cytosol)
   Genes: k141_28_49

L-alpha-aminoadipic acid (L-AAA) biosynthesis
1. R00457 (LAT)
   2-Oxoglutarate + L-Lysine <=> L 2 Aminoadipate 6 semialdehyde + L-Glutamate  (cytosol)

Laminarine Metabolism
1. Laminaribiase (LMN2)
   H2O + Laminaribiose => 2 D-Glucose  (cytosol)
   Genes: k141_30_36 or k141_30_42

Terpenoid backbone biosynthesis
1. MECDPDH4E
   2-C-methyl-D-erythritol 2,4-cyclodiphosphate + Reduced ferredoxin + H+ <=> Oxidized ferredoxin + 1-hydroxy-2-methyl-2-(E)-butenyl 4-diphosphate + H2O  (cytosol)
   Genes: k141_33_17
2. 2C-methyl-D-erythritol 2,4 cyclodiphosphate dehydratase (MECDPDH_syn)
   2-C-methyl-D-erythritol 2,4-cyclodiphosphate + NADPH => 1-hydroxy-2-methyl-2-(E)-butenyl 4-diphosphate + H2O + NADP+  (cytosol)
   Genes: k141_33_17

Mannitol Metabolism
1. Mannitol dehydrogenase (fructose) (MNLDH2), EC 1.1.1.11, 1.1.1.67
   D-Mannitol + NAD+ => D-Fructose + H+ + NADH  (cytosol)
2. Mannitol dehydrogenase (MNLDHr), EC 1.1.1.255
   D-Mannitol + NAD+ <=> H+ + D-Mannose + NADH  (cytosol)

Cofactor biosynthesis: Folate biosynthesis
1. 5, 10 methylenetetrahydrofolate reductase NADPH (MTHFR3_1), EC 1.5.1.20
   2 H+ + 5,10-Methylenetetrahydrofolate + NADPH => 5-Methyltetrahydrofolate + NADP+  (cytosol)
   Genes: k141_15_56

Nicotinate and nicotinamide metabolism
1. NAPRTase (rev) (NAPRT), EC 2.4.2.11
   H+ + Nicotinate + 5-Phospho-alpha-D-ribose 1-diphosphate <=> Nicotinate D-ribonucleotide + Diphosphate  (cytosol)
   Genes: k141_14_145
2. L-aspartate oxidase (ASPO2y), EC 1.4.1.21
   L-Aspartate + NADP+ => 2 H+ + Iminoaspartate + NADPH  (cytosol)

Channel-type facilitator
1. Nitrite transport, extracellular (NARK)
   Nitrite [cytosol] <=> Nitrite [extracellular space]
2. Cation Diffusion Facilitator (Cdf) Tcdb:2.A.4.2.3 (r2465_1)
   Zinc [extracellular space] => Zinc [cytosol]
   Genes: k141_32_20

beta-Alanine metabolism
1. Nalpha-(beta-alanyl)-L-histidine hydrolase IR (NBAHH_ir)
   L-Carnosine + H2O => Beta-Alanine + L-Histidine  (cytosol)
   Genes: k141_28_62

Other
1. Ammomnium proton dissociation (NH3c)
   H+ + Ammonia <=> Ammonium  (cytosol)
   Genes: none (spontaneous)

NO3 transport
1. Nitrate transport, extracellular (NO3t)
   Nitrate [extracellular space] <=> Nitrate [cytosol]

Biomass and maintenance functions
1. Nucleoside-triphosphatase (ATP) (NTP1), EC 3.6.1.15, 3.6.1.3, 3.6.1.5, 3.6.1.8, 3.6.3.1, 3.6.3.10, 3.6.3.11, 3.6.3.12, 3.6.3.14, 3.6.3.15, 3.6.3.16, 3.6.3.17, 3.6.3.18, 3.6.3.19, 3.6.3.2, 3.6.3.20, 3.6.3.21, 3.6.3.22, 3.6.3.23, 3.6.3.24, 3.6.3.25, 3.6.3.26, 3.6.3.27, 3.6.3.28, 3.6.3.29, 3.6.3.3, 3.6.3.30, 3.6.3.31, 3.6.3.32, 3.6.3.33, 3.6.3.34, 3.6.3.35, 3.6.3.36, 3.6.3.37, 3.6.3.38, 3.6.3.39, 3.6.3.4, 3.6.3.40, 3.6.3.41, 3.6.3.42, 3.6.3.43, 3.6.3.44, 3.6.3.46, 3.6.3.47, 3.6.3.48, 3.6.3.49, 3.6.3.5, 3.6.3.50, 3.6.3.51, 3.6.3.52, 3.6.3.53, 3.6.3.54, 3.6.3.6, 3.6.3.7, 3.6.3.8, 3.6.3.9, 3.6.4.1, 3.6.4.10, 3.6.4.11, 3.6.4.12, 3.6.4.13, 3.6.4.2, 3.6.4.3, 3.6.4.4, 3.6.4.5, 3.6.4.6, 3.6.4.7, 3.6.4.8, 3.6.4.9
   ATP + H2O => ADP + H+ + Phosphate  (cytosol)
   Genes: k141_21_28
2. ATP maintenance requirement (ATPM), EC 3.6.1.15, 3.6.1.3, 3.6.1.5
   ATP + H2O => ADP + H+ + Phosphate  (cytosol)

Ubiquinone and other terpenoid-quinone biosynthesis
1. R05611 (OPP)
   All-trans-Heptaprenyl diphosphate + Isopentenyl diphosphate => All-trans-Octaprenyl diphosphate + Diphosphate  (cytosol)

ORN transport
1. Ornithine transport via ABC system (ORNabc), EC 3.6.3.21
   ATP [cytosol] + H2O [cytosol] + Ornithine [extracellular space] => ADP [cytosol] + H+ [cytosol] + Ornithine [cytosol] + Phosphate [cytosol]
   Genes: k141_17_168

Vitamin B6 metabolism
1. P52O
   2-Oxoglutarate + Pyridoxamine 5'-phosphate => D-Glutamate + Pyridoxal 5'-phosphate  (cytosol)

Aromatic Acid Breakdown
1. Phenylacetic acid transport via outer membrane porin (PACt1)
   Phenylacetic acid [extracellular space] <=> Phenylacetic acid [periplasm]

TCA cycle
1. Pyruvate carboxylase (PC), EC 6.4.1.1
   ATP + Bicarbonate + Pyruvate => ADP + H+ + Oxaloacetate + Phosphate  (cytosol)
   Genes: k141_19_3
2. Pyruvate dehydrogenase (dihydrolipoamide dehydrogenase) reversible (PDHcr), EC 1.8.1.4
   Dihydrolipoamide + NAD+ => H+ + Lipoamide + NADH  (cytosol)
   Genes: k141_28_60

Phenylalanine metabolism
1. Phenethylamine oxidase (PEAMNO), EC 1.4.3.21, 1.4.3.22, 1.4.3.4, 1.4.3.6
   H2O + O2 + Phenethylamine => Hydrogen peroxide + Ammonium + Phenylacetaldehyde  (cytosol)

Aromatic Compounds Degradation, Phenylacetyl CoA Catabolom
1. PhenylethylalcoholPQQ oxidoreductase (PEAOpp)
   Phenylethyl alcohol + Pyrroloquinoline-quinone + H+ => Phenylacetaldehyde + Reduced pyrroloquinoline-quinone  (periplasm)

Pyruvate metabolism/TCA Reactions
1. Phosphoenolpyruvate carboxylase (PEPC)
   Bicarbonate + Phosphoenolpyruvate => Oxaloacetate + Phosphate  (cytosol)
   Genes: k141_29_62

Calvin cycle/Pentose phosphate pathway
1. Phosphoketolase (fructose-6-phosphate utilizing) (PKETF)
   D-Fructose 6-phosphate + Phosphate => Acetyl phosphate + D-Erythrose 4-phosphate + H2O  (cytosol)
   Genes: k141_15_130

Propanoate metabolism
1. Propionyl-CoA carboxylase (PPCOAC), EC 6.4.1.3
   ATP + Bicarbonate + Propanoyl-CoA => ADP + H+ + (S)-Methylmalonyl-CoA + Phosphate  (cytosol)
   Genes: k141_19_2 or (k141_19_2 and k141_19_3)

Inorganic polyphosphates metabolism
1. Polyphosphate utilization  GDP dependent (PPK50_B)
   47 GDP + Polyphosphate 50 => 47 GTP + Inorganic triphosphate  (cytosol)
   Genes: k141_14_50
2. Polyphosphate kinase  PolyP synthesis (PPK50r)
   47 ATP + Inorganic triphosphate <=> 47 ADP + Polyphosphate 50  (cytosol)
   Genes: k141_14_50

CoA Biosynthesis
1. 4'-Phosphopantothenate:L-cysteine ligase (PPNCL3), EC 6.3.2.5
   D-4'-Phosphopantothenate + ATP + L-Cysteine => N-((R)-4-Phosphopantothenoyl)-L-cysteine + AMP + H+ + Diphosphate  (cytosol)
   Genes: k141_17_199

Translation
1. Pseudouridylate synthase (PSUDS)
   Alpha-D-Ribose 5-phosphate + Uracil => H2O + Pseudouridine 5 phosphate  (cytosol)
   Genes: k141_17_203 or k141_33_58

Raffinose Metabolism
1. Raffinose hydrolyzing enzyme (RAFH), EC 3.2.1.26
   H2O + Raffinose => D-Fructose + Melibiose  (cytosol)
   Genes: k141_33_24

Alternate Carbon source
1. Raffinose hydrolase (RAFHpp), EC 3.2.1.26
   H2O + Raffinose => D-Fructose + Melibiose  (periplasm)
   Genes: k141_33_24

Oxidoreduction of electron transfer metabolites
1. Succinyl-coA reductase (NADPH) (SSCOARy), EC 1.2.1.76
   H+ + NADPH + Succinyl-CoA <=> CoA + NADP+ + Succinic semialdehyde  (cytosol)
   Genes: k141_7_72

Phosphate and sulfur
1. Sulfite reductase  NADPH2 (SULR_1), EC 1.8.1.2
   3 H2O + Hydrogen sulfide + 3 NADP+ <=> 5 H+ + 3 NADPH + Sulfite  (cytosol)

Thiamin Biosynthesis
1. THZSN
   L-Cysteine + 1-deoxy-D-xylulose + L-Tyrosine => 4-Hydroxy-benzyl alcohol + 4-Methyl-5-(2-hydroxyethyl)-thiazole + CO2 + H2O + 2 H+ + Ammonium + Pyruvate  (cytosol)
   Genes: k141_14_12

Tryptophan metabolism
1. Tryptophan transaminase (TRPTA), EC 2.6.1.27
   2-Oxoglutarate + L-Tryptophan <=> L-Glutamate + Indolepyruvate  (cytosol)
   Genes: k141_14_112 or k141_14_162 or k141_30_12 or k141_32_57

Aminosugar metabolism
1. UDP-N-acetyl-D-glucosamine 2-epimerase (Hydrolysis) (UAG2EMA), EC 3.2.1.183, 5.1.3.14, 5.1.3.7
   H2O + UDP-N-acetyl-D-glucosamine <=> N-Acetyl-D-mannosamine + H+ + UDP  (cytosol)
   Genes: k141_17_253
2. UDP-N-acetylglucosamine 4-epimerase (UAG4Ei), EC 5.1.3.2, 5.1.3.7
   UDP-N-acetyl-D-glucosamine <=> UDP-N-acetyl-D-galactosamine  (cytosol)
   Genes: k141_17_302

Peptidoglycan Metabolism
1. UDP-N-acetylglucosamine-N-acetylmuramyl-(pentapeptide)pyrophosphoryl-undecaprenol N-acetylglucosamine transferase (UAGPT2), EC 2.4.1.227
   Undecaprenyl-diphospho-N-acetylmuramoyl-L-alanyl-gamma-D-glutamyl-L-lysyl-D-alanyl-D-alanine + UDP-N-acetyl-D-glucosamine => H+ + Undecaprenyl-diphospho-N-acetylmuramoyl-(N-acetylglucosamine)-L-alanyl-gamma-D-glutamyl-L-lysyl-D-alanyl-D-alanine + UDP  (cytosol)
   Genes: k141_33_96

Coenzymes and prosthetic groups
1. 4 amino 5 hydroxymethyl 2 methylpyrimidine synthetase (AHMMPS_1)
   5-amino-1-(5-phospho-D-ribosyl)imidazole + H2O => 4-Amino-5-hydroxymethyl-2-methylpyrimidine + Glycolaldehyde + 0.5 O2 + Phosphate  (cytosol)